One subsystem of Path2Models BMID000000141210, a genome-scale metabolic model of Fibrobacter succinogenes (strain ATCC 19169 / S85): 10 reactions and 6 genes.
The model assigns no subsystems; reactions are grouped by the KEGG pathway of their KEGG reaction, so a group may be only a fragment of its pathway. Arrows are two-way because the pipeline did not curate directions.

- H(+) + pyridoxamine 5'-phosphate(1-) + ADP ⇌ ATP + pyridoxaminium(1+) in the intracellular. ATP:pyridoxal 5'-phosphotransferase (EC 2.7.1.35), encoded by Fisuc_1353. KEGG R02493.
- H2O + pyridoxamine 5'-phosphate(1-) ⇌ pyridoxaminium(1+) + phosphate in the intracellular. pyridoxamine-5'-phosphate phosphohydrolase (EC 3.1.3.74), encoded by Fisuc_1353. KEGG R02494.
- H(+) + pyridoxine 5'-phosphate(2-) + ADP ⇌ ATP + pyridoxine in the intracellular. ATP:pyridoxine 5'-phosphotransferase (EC 2.7.1.-, 2.7.1.35), encoded by Fisuc_1353. KEGG R01909.
- H2O + pyridoxine 5'-phosphate(2-) ⇌ pyridoxine + phosphate in the intracellular. pyridoxine-5'-phosphate phosphohydrolase (EC 3.1.3.74), encoded by Fisuc_1353. KEGG R01911.
- H2O + 4-(phosphonooxy)-L-threonine ⇌ 4-hydroxy-L-threonine + phosphate in the intracellular. O-Phospho-4-hydroxy-L-threonine phospho-lyase (adding water) (EC 4.2.3.1), encoded by Fisuc_0721. KEGG R05086.
- 2-oxoglutarate + 4-(phosphonooxy)-L-threonine ⇌ (R)-3-hydroxy-2-oxo-4-(phosphonatoooxy)butanoate + L-glutamate in the intracellular. O-Phospho-4-hydroxy-L-threonine:2-oxoglutarate aminotransferase (EC 2.6.1.52), encoded by Fisuc_0581. KEGG R05085.
- H(+) + pyridoxal 5'-phosphate + 3 H2O + L-glutamate + phosphate ⇌ D-ribulose 5-phosphate(2-) + L-glutamine zwitterion + D-glyceraldehyde 3-phosphate in the intracellular. Pyridoxal 5-phosphate synthase (EC 4.3.3.6), encoded by Fisuc_0270 or Fisuc_0269. KEGG R07456.
- H(+) + 2 H2O + pyridoxine 5'-phosphate(2-) + phosphate ⇌ 3-ammonio-2-oxopropyl phosphate(1-) + 1-deoxy-D-xylulose 5-phosphate(2-) in the intracellular. pyridoxine 5'-phosphate synthase (EC 2.6.99.2), encoded by Fisuc_0671. KEGG R05838.
- H(+) + pyridoxal 5'-phosphate + ADP ⇌ ATP + pyridoxal in the intracellular. ATP:pyridoxal 5'-phosphotransferase (EC 2.7.1.35), encoded by Fisuc_1353. KEGG R00174.
- pyridoxal + phosphate ⇌ pyridoxal 5'-phosphate + H2O in the intracellular. pyridoxal-5'-phosphate phosphohydrolase (EC 3.1.3.74), encoded by Fisuc_1353. KEGG R00173.

Subsystem: Vitamin B6 metabolism